Model Exported from COBRA Toolbox (emilpaulitz/PCM): Pyrimidine metabolism
Organism: an organism or community that the file does not name
56 reactions and 9 genes.

reaction | equation | compartment | EC | gene rule | PMID
R00156: ATP:UDP phosphotransferase | Adenosine 5-triphosphate + Uridine diphosphate + 0.00284732 prot_G01440 → Adenosine 5-diphosphate + Uridine triphosphate | chloroplast | 2.7.4.6 | ATBla_1_5G61990 | -
R00158_REV: ATP:UMP phosphotransferase (reversible) | Adenosine 5-diphosphate + Uridine diphosphate + 1.17539 prot_Q9LSA9 → Adenosine 5-triphosphate + Uridine 5-phosphate | chloroplast | 2.7.4.14, 2.7.4.22 | At3g18680 | -
R00158: ATP:UMP phosphotransferase | Adenosine 5-triphosphate + Uridine 5-phosphate + 1.17539 prot_Q9LSA9 → Adenosine 5-diphosphate + Uridine diphosphate | chloroplast | 2.7.4.14, 2.7.4.22 | At3g18680 | -
R00512_REV: ATP:CMP phosphotransferase (reversible) | Adenosine 5-diphosphate + CDP + 0.44804 prot_standard → Adenosine 5-triphosphate + Cytidine 5-monophosphate | chloroplast | 2.7.4.14, 2.7.4.25 | - | -
R00512: ATP:CMP phosphotransferase | Adenosine 5-triphosphate + Cytidine 5-monophosphate + 0.44804 prot_standard → Adenosine 5-diphosphate + CDP | chloroplast | 2.7.4.14, 2.7.4.25 | - | -
R02093_REV_EXP_1: ATP:dTDP phosphotransferase (reversible) | Adenosine 5-diphosphate + dTTP + 0.00342846 prot_O49203 → Adenosine 5-triphosphate + H+, proton + dTDP | chloroplast | 2.7.4.6 | At4g11010 | -
R00513_EXP_1: ATP:cytidine 5'-phosphotransferase | Adenosine 5-triphosphate + Cytidine + 0.0537798 prot_Q9LK34 → Adenosine 5-diphosphate + H+, proton + Cytidine 5-monophosphate | chloroplast | 2.7.1.213, 2.7.1.48 | At3g27190 | -
R02093_REV_EXP_2: ATP:dTDP phosphotransferase (reversible) | Adenosine 5-diphosphate + dTTP + 0.00343365 prot_Q8LAH8 → Adenosine 5-triphosphate + H+, proton + dTDP | chloroplast | 2.7.4.6 | At4g23900 | -
R00513_EXP_2: ATP:cytidine 5'-phosphotransferase | Adenosine 5-triphosphate + Cytidine + 0.053998 prot_Q9FKS0 → Adenosine 5-diphosphate + H+, proton + Cytidine 5-monophosphate | chloroplast | 2.7.1.213, 2.7.1.48 | At5g40870 | -
R02093_REV_EXP_3: ATP:dTDP phosphotransferase (reversible) | Adenosine 5-diphosphate + dTTP + 0.00340394 prot_O64903 → Adenosine 5-triphosphate + H+, proton + dTDP | chloroplast | 2.7.4.6 | At5g63310 | -
R00570: ATP:CDP phosphotransferase | Adenosine 5-triphosphate + CDP + 0.00284732 prot_G01440 → Adenosine 5-diphosphate + Cytidine triphosphate | chloroplast | 2.7.4.6 | ATBla_1_5G61990 | -
R02326_REV_EXP_1: ATP:dCDP phosphotransferase (reversible) | Adenosine 5-diphosphate + dCTP + 0.00342846 prot_O49203 → Adenosine 5-triphosphate + H+, proton + dCDP | chloroplast | 2.7.4.6 | At4g11010 | -
R00964_EXP_1: ATP:uridine 5'-phosphotransferase | Adenosine 5-triphosphate + Uridine + 0.0537798 prot_Q9LK34 → Adenosine 5-diphosphate + H+, proton + Uridine 5-phosphate | chloroplast | 2.7.1.213, 2.7.1.48 | At3g27190 | -
R02326_REV_EXP_2: ATP:dCDP phosphotransferase (reversible) | Adenosine 5-diphosphate + dCTP + 0.00343365 prot_Q8LAH8 → Adenosine 5-triphosphate + H+, proton + dCDP | chloroplast | 2.7.4.6 | At4g23900 | -
R00964_EXP_2: ATP:uridine 5'-phosphotransferase | Adenosine 5-triphosphate + Uridine + 0.053998 prot_Q9FKS0 → Adenosine 5-diphosphate + H+, proton + Uridine 5-phosphate | chloroplast | 2.7.1.213, 2.7.1.48 | At5g40870 | -
R02326_REV_EXP_3: ATP:dCDP phosphotransferase (reversible) | Adenosine 5-diphosphate + dCTP + 0.00340394 prot_O64903 → Adenosine 5-triphosphate + H+, proton + dCDP | chloroplast | 2.7.4.6 | At5g63310 | -
R02093_EXP_1: ATP:dTDP phosphotransferase | Adenosine 5-triphosphate + H+, proton + dTDP + 0.0486281 prot_O49203 → Adenosine 5-diphosphate + dTTP | chloroplast | 2.7.4.6 | At4g11010 | -
R02331_REV_EXP_1: ATP:dUDP phosphotransferase (reversible) | Adenosine 5-diphosphate + dUTP + 0.00342846 prot_O49203 → Adenosine 5-triphosphate + dUDP | chloroplast | 2.7.4.6 | At4g11010 | -
R02093_EXP_2: ATP:dTDP phosphotransferase | Adenosine 5-triphosphate + H+, proton + dTDP + 0.0487018 prot_Q8LAH8 → Adenosine 5-diphosphate + dTTP | chloroplast | 2.7.4.6 | At4g23900 | -
R02331_REV_EXP_2: ATP:dUDP phosphotransferase (reversible) | Adenosine 5-diphosphate + dUTP + 0.00343365 prot_Q8LAH8 → Adenosine 5-triphosphate + dUDP | chloroplast | 2.7.4.6 | At4g23900 | -
R02093_EXP_3: ATP:dTDP phosphotransferase | Adenosine 5-triphosphate + H+, proton + dTDP + 0.0482804 prot_O64903 → Adenosine 5-diphosphate + dTTP | chloroplast | 2.7.4.6 | At5g63310 | -
R02331_REV_EXP_3: ATP:dUDP phosphotransferase (reversible) | Adenosine 5-diphosphate + dUTP + 0.00340394 prot_O64903 → Adenosine 5-triphosphate + dUDP | chloroplast | 2.7.4.6 | At5g63310 | -
R02094: ATP:dTMP phosphotransferase | Adenosine 5-triphosphate + H+, proton + dTMP + 0.44804 prot_standard → Adenosine 5-diphosphate + dTDP | chloroplast | 2.7.4.12, 2.7.4.9 | - | -
R02099: ATP:deoxyuridine 5'-phosphotransferase | Adenosine 5-triphosphate + H+, proton + Deoxyuridine + 0.44804 prot_standard → Adenosine 5-diphosphate + dUMP | chloroplast | 2.7.1.145, 2.7.1.21 | - | -
R06613: 5,10-methylenetetrahydrofolate,NADPH:dUMP C-methyltransferase | Nicotinamide adenine dinucleotide phosphate - reduced + H+, proton + 5,10-Methylenetetrahydrofolate + dUMP + 0.44804 prot_standard → Nicotinamide adenine dinucleotide phosphate + 5,6,7,8-Tetrahydrofolate + dTMP | chloroplast | 2.1.1.148 | - | -
R02326_EXP_1: ATP:dCDP phosphotransferase | Adenosine 5-triphosphate + H+, proton + dCDP + 0.0674371 prot_O49203 → Adenosine 5-diphosphate + dCTP | chloroplast | 2.7.4.6 | At4g11010 | -
R02325: dCTP aminohydrolase | H2O, water + dCTP + 0.44804 prot_standard → 3 H+, proton + dUTP + Ammonia | chloroplast | 3.5.4.13 | - | -
R00905: 3-ureidopropanoate amidohydrolase | H2O, water + H+, proton + 3-Ureidopropionate + 0.44804 prot_standard → beta-Alanine + CO2, carbon dioxide + Ammonia | chloroplast | 3.5.1.6 | - | -
R00978_REV: 5,6-Dihydrouracil:NADP+ oxidoreductase (reversible) | Nicotinamide adenine dinucleotide phosphate - reduced + H+, proton + Uracil + 8.13316 prot_Q9LVI9 → Nicotinamide adenine dinucleotide phosphate + 5,6-Dihydrouracil | chloroplast | 1.3.1.2 | At3g17810 | -
R00978: 5,6-Dihydrouracil:NADP+ oxidoreductase | Nicotinamide adenine dinucleotide phosphate + 5,6-Dihydrouracil + 32.5326 prot_Q9LVI9 → Nicotinamide adenine dinucleotide phosphate - reduced + H+, proton + Uracil | chloroplast | 1.3.1.2 | At3g17810 | -
R01055: uracil hydro-lyase (adding D-ribose 5-phosphate;pseudouridine-5'-phosphate-forming) | 2 H+, proton + D-Ribose 5-phosphate + Uracil + 0.44804 prot_standard → H2O, water + Pseudouridine 5'-phosphate | chloroplast | 4.2.1.70 | - | -
R00511: cytidine-5'-monophosphate phosphohydrolase | H2O, water + Cytidine 5-monophosphate + 0.44804 prot_standard → Orthophosphate + Cytidine | chloroplast | 3.1.3.5, 3.1.3.91 | - | -
R00517_EXP_1: GTP:cytidine 5'-phosphotransferase | Cytidine + Guanosine triphosphate + 4.70573 prot_Q9LK34 → H+, proton + Cytidine 5-monophosphate + Guanosine diphosphate | chloroplast | 2.7.1.48 | At3g27190 | -
R01663: dCMP aminohydrolase | H2O, water + H+, proton + dCMP + 0.44804 prot_standard → dUMP + Ammonia | chloroplast | 3.5.4.12 | - | -
R01878: cytidine aminohydrolase | H2O, water + H+, proton + Cytidine + 0.44804 prot_standard → Uridine + Ammonia | chloroplast | 3.5.4.5 | - | -
R00968_EXP_1: GTP:uridine 5'-phosphotransferase | Uridine + Guanosine triphosphate + 4.70573 prot_Q9LK34 → H+, proton + Uridine 5-phosphate + Guanosine diphosphate | chloroplast | 2.7.1.48 | At3g27190 | -
R02024: 2'-deoxycytidine diphosphate:oxidized-thioredoxin 2'-oxidoreductase | 3 H+, proton + CDP + Thioredoxin + 0.44804 prot_standard → H2O, water + Thioredoxin disulfide + dCDP | chloroplast | 1.17.4.1 | - | -
R00963: uridine 5'-monophosphate phosphohydrolase | H2O, water + Uridine 5-phosphate + 0.44804 prot_standard → Orthophosphate + Uridine | chloroplast | 3.1.3.5 | - | -
R00968_EXP_2: GTP:uridine 5'-phosphotransferase | Uridine + Guanosine triphosphate + 4.72483 prot_Q9FKS0 → H+, proton + Uridine 5-phosphate + Guanosine diphosphate | chloroplast | 2.7.1.48 | At5g40870 | -
R02100: dUTP nucleotidohydrolase | H2O, water + H+, proton + dUTP + 0.44804 prot_standard → Diphosphate, Pyrophosphate + dUMP | chloroplast | 3.6.1.23 | - | -
R00966: UMP:diphosphate phospho-alpha-D-ribosyltransferase | Diphosphate, Pyrophosphate + Uridine 5-phosphate + 1.46607 prot_Q9M336 → 5-Phosphoribosyl 1-pyrophosphate + Uracil | chloroplast | 2.4.2.9 | At3g53900 | -
R00966_REV: UMP:diphosphate phospho-alpha-D-ribosyltransferase (reversible) | 5-Phosphoribosyl 1-pyrophosphate + Uracil + 1.46607 prot_Q9M336 → Diphosphate, Pyrophosphate + Uridine 5-phosphate | chloroplast | 2.4.2.9 | At3g53900 | -
R02326_EXP_2: ATP:dCDP phosphotransferase | Adenosine 5-triphosphate + H+, proton + dCDP + 0.0675393 prot_Q8LAH8 → Adenosine 5-diphosphate + dCTP | chloroplast | 2.7.4.6 | At4g23900 | -
R02326_EXP_3: ATP:dCDP phosphotransferase | Adenosine 5-triphosphate + H+, proton + dCDP + 0.0669549 prot_O64903 → Adenosine 5-diphosphate + dCTP | chloroplast | 2.7.4.6 | At5g63310 | -
R02485: deoxycytidine aminohydrolase | H2O, water + H+, proton + Deoxycytidine + 0.44804 prot_standard → Deoxyuridine + Ammonia | chloroplast | 3.5.4.5 | - | -
R03315: ATP:pseudouridine 5'-phosphotransferase | Adenosine 5-triphosphate + H+, proton + Pseudouridine + 0.44804 prot_standard → Adenosine 5-diphosphate + Pseudouridine 5'-phosphate | chloroplast | 2.7.1.83 | - | -
R01055_REV: uracil hydro-lyase (adding D-ribose 5-phosphate;pseudouridine-5'-phosphate-forming) (reversible) | H2O, water + Pseudouridine 5'-phosphate + 0.44804 prot_standard → 2 H+, proton + D-Ribose 5-phosphate + Uracil | chloroplast | 4.2.1.70 | - | -
R11635: UTP:formate 2'-oxidoreductase | Formate + Uridine triphosphate + H+, proton + 0.44804 prot_standard → H2O, water + dUTP + CO2, carbon dioxide | chloroplast | 1.1.98.6 | - | -
R02269: 5,6-dihydrouracil amidohydrolase | H2O, water + 5,6-Dihydrouracil + 0.44804 prot_standard → 3-Ureidopropionate | chloroplast | 3.5.2.2 | - | -
R02269_REV: 5,6-dihydrouracil amidohydrolase (reversible) | 3-Ureidopropionate + 0.44804 prot_standard → H2O, water + 5,6-Dihydrouracil | chloroplast | 3.5.2.2 | - | -
R02330: dUTP nucleotidohydrolase | H2O, water + dUTP + 0.44804 prot_standard → Orthophosphate + H+, proton + dUDP | chloroplast | 3.6.1.39 | - | -
R02331_EXP_1: ATP:dUDP phosphotransferase | Adenosine 5-triphosphate + dUDP + 0.00342846 prot_O49203 → Adenosine 5-diphosphate + dUTP | chloroplast | 2.7.4.6 | At4g11010 | -
R02331_EXP_2: ATP:dUDP phosphotransferase | Adenosine 5-triphosphate + dUDP + 0.00343365 prot_Q8LAH8 → Adenosine 5-diphosphate + dUTP | chloroplast | 2.7.4.6 | At4g23900 | -
R02331_EXP_3: ATP:dUDP phosphotransferase | Adenosine 5-triphosphate + dUDP + 0.00340394 prot_O64903 → Adenosine 5-diphosphate + dUTP | chloroplast | 2.7.4.6 | At5g63310 | -
R00517_EXP_2: GTP:cytidine 5'-phosphotransferase | Cytidine + Guanosine triphosphate + 4.72483 prot_Q9FKS0 → H+, proton + Cytidine 5-monophosphate + Guanosine diphosphate | chloroplast | 2.7.1.48 | At5g40870 | -
R02018: 2'-deoxyuridine 5'-diphosphate:oxidized-thioredoxin 2'-oxidoreductase | Uridine diphosphate + Thioredoxin + 0.44804 prot_standard → H2O, water + Thioredoxin disulfide + dUDP | chloroplast | 1.17.4.1 | - | -

Genes: ATBla_1_5G61990, At3g18680, At3g27190, At5g40870, At3g53900, At3g17810, At4g11010, At4g23900, At5g63310